# De Novo Triacylglycerol Biosynthesis TG(15:0/20:5(5Z,8Z,11Z,14Z,17Z)/18:0) (SMP0017538, PW018413)

Organism: Homo sapiens
Category: Metabolic

## Summary
A triglyceride (TG, triacylglycerol, TAG, or triacylglyceride) is an ester derived from glycerol and three fatty acids. Triglycerides are the main constituents of body fat in humans and other animals, as well as vegetable fat. They are also present in the blood to enable the bidirectional transference of adipose fat and blood glucose from the liver, and are a major component of human skin oils. (Wikipedia) De novo biosynthesis of triglycerides is also known as the phosphatidic acid pathway, and it is mainly associated with the liver and adipose tissue. All membrane-localized enzymes are coloured dark green in the image. First, dihydroxyacetone phosphate (or glycerone phosphate) from glycolysis is used by the cytosolic enzyme glycerol-3-phosphate dehydrogenase [NAD(+)] to synthesize sn-glycerol 3-phosphate. Second, the mitochondrial outer membrane enzyme glycerol-3-phosphate acyltransferase esterifies an acyl-group to the sn-1 position of sn-glycerol 3-phosphate to form 1-acyl-sn-glycerol 3-phosphate (lysophosphatidic acid or LPA). The next three steps are localized to the endoplasmic reticulum membrane. The enzyme 1-acyl-sn-glycerol-3-phosphate acyltransferase converts LPA into phosphatidic acid (1,2-diacyl-sn-glycerol 3-phosphate) by esterifying an acyl-group to the sn-2 position of the glycerol backbone. Next, magnesium-dependent phosphatidate phosphatase catalyzes the conversion of phosphatidic acid into diacylglycerol. Last, the enzyme diacylglycerol O-acyltransferase synthesizes triacylglycerol from diacylglycerol and a fatty acyl-CoA.

## Reactions
1. NADH + Dihydroxyacetone phosphate + Hydrogen Ion => NAD + Glycerol 3-phosphate; catalysed by Glycerol-3-phosphate dehydrogenase [NAD(+)], cytoplasmic (GPD1)
2. Pentadecanoyl-CoA + Glycerol 3-phosphate => Coenzyme A + LPA(15:0/0:0); catalysed by Glycerol-3-phosphate acyltransferase 1, mitochondrial (GPAM)
3. Eicosapentaenoyl-CoA + LPA(15:0/0:0) => Coenzyme A + PA(15:0/20:5(5Z,8Z,11Z,14Z,17Z)); catalysed by 1-acyl-sn-glycerol-3-phosphate acyltransferase alpha (AGPAT1)
4. Water + PA(15:0/20:5(5Z,8Z,11Z,14Z,17Z)) => DG(15:0/20:5(5Z,8Z,11Z,14Z,17Z)/0:0) + Phosphate; catalysed by Phosphatidate phosphatase LPIN1 (LPIN1)
5. DG(15:0/20:5(5Z,8Z,11Z,14Z,17Z)/0:0) + Stearoyl-CoA => Coenzyme A + TG(15:0/20:5(5Z,8Z,11Z,14Z,17Z)/18:0); catalysed by Diacylglycerol O-acyltransferase 1 (DGAT1)

## Linked pathways
Glycolysis via Dihydroxyacetone phosphate

## Proteins
Glycerol-3-phosphate acyltransferase 1, mitochondrial (GPAM, Q9HCL2); Glycerol-3-phosphate dehydrogenase [NAD(+)], cytoplasmic (GPD1, P21695); 1-acyl-sn-glycerol-3-phosphate acyltransferase alpha (AGPAT1, Q99943); Diacylglycerol O-acyltransferase 1 (DGAT1, O75907); Phosphatidate phosphatase LPIN1 (LPIN1, Q14693)

## Metabolites
Coenzyme A; DG(15:0/20:5(5Z,8Z,11Z,14Z,17Z)/0:0); Dihydroxyacetone phosphate; Eicosapentaenoyl-CoA; Glycerol 3-phosphate; Hydrogen Ion; LPA(15:0/0:0); NAD; NADH; PA(15:0/20:5(5Z,8Z,11Z,14Z,17Z)); Pentadecanoyl-CoA; Phosphate; Stearoyl-CoA; TG(15:0/20:5(5Z,8Z,11Z,14Z,17Z)/18:0); Water

## References
PMID 18238778, PMID 21873652, PMID 16214399, PMID 8944226, PMID 24549054, PMID 7772607, PMID 14702039, PMID 17974005